One subsystem of Model Exported from COBRA Toolbox (hongzhonglu/yeast_GEM_multi_omics_analysis), a genome-scale metabolic model of Saccharomyces cerevisiae S288C: 25 reactions and 41 genes.

reaction | equation | compartment | EC | gene rule | PMID
mitochondrial alcohol dehydrogenase | acetaldehyde + H+ + NADH -> ethanol + NAD | cytoplasm | - | ADH4 [YGL256W] or ADH3 [YMR083W] | -
aldehyde dehydrogenase (acetylaldehyde, NAD) | acetaldehyde + H2O + NAD -> acetate + 2 H+ + NADH | cytoplasm | - | ALD4 [YOR374W] | -
D-fructose 1-phosphate D-glyceraldehyde-3-phosphate-lyase | D-fructose 1-phosphate <-> D-glyceraldehyde + dihydroxyacetone phosphate | cytoplasm | - | FBA1 [YKL060C] | -
fructose-bisphosphate aldolase | D-fructose 1,6-bisphosphate <-> dihydroxyacetone phosphate + glyceraldehyde 3-phosphate | cytoplasm | - | FBA1 [YKL060C] | -
sedoheptulose 1,7-bisphosphate D-glyceraldehyde-3-phosphate-lyase | sedoheptulose 1,7-bisphosphate <-> D-erythrose 4-phosphate + dihydroxyacetone phosphate | cytoplasm | - | FBA1 [YKL060C] | -
triose-phosphate isomerase | dihydroxyacetone phosphate <-> glyceraldehyde 3-phosphate | cytoplasm | - | TPI1 [YDR050C] | -
glyceraldehyde-3-phosphate dehydrogenase | glyceraldehyde 3-phosphate + NAD + phosphate <-> 1,3-bisphospho-D-glycerate + H+ + NADH | cytoplasm | - | TDH3 [YGR192C] or TDH1 [YJL052W] or TDH2 [YJR009C] | -
diphosphoglyceromutase | 1,3-bisphospho-D-glycerate <-> 2,3-bisphospho-D-glyceric acid + H+ | cytoplasm | - | GPM1 [YKL152C] | -
phosphoglycerate kinase | 1,3-bisphospho-D-glycerate + ADP <-> 3-phosphonato-D-glycerate(3-) + ATP | cytoplasm | - | PGK1 [YCR012W] | -
phosphoglycerate mutase | 3-phosphonato-D-glycerate(3-) <-> 2-phospho-D-glyceric acid | cytoplasm | - | YOR283W or GPM1 [YKL152C] | -
enolase | 2-phospho-D-glyceric acid <-> H2O + phosphoenolpyruvate | cytoplasm | - | ERR2 [YPL281C] or ENO1 [YGR254W] or ENO2 [YHR174W] or ERR3 [YMR323W] or ERR1 [YOR393W] | -
pyruvate kinase | ADP + H+ + phosphoenolpyruvate -> ATP + pyruvate | cytoplasm | - | CDC19 [YAL038W] or PYK2 [YOR347C] | -
pyruvate decarboxylase | H+ + pyruvate -> acetaldehyde + carbon dioxide | cytoplasm | - | PDC6 [YGR087C] or PDC1 [YLR044C] or PDC5 [YLR134W] | -
aldehyde dehydrogenase (acetaldehyde, NADP) | acetaldehyde + H2O + NADP(+) -> acetate + 2 H+ + NADPH | cytoplasm | - | ALD6 [YPL061W] | -
pyruvate decarboxylase (acetoin-forming) | acetaldehyde + H+ + pyruvate -> (R)-acetoin + carbon dioxide | cytoplasm | - | PDC6 [YGR087C] or PDC1 [YLR044C] or PDC5 [YLR134W] | -
alcohol dehydrogenase, (acetaldehyde to ethanol) | acetaldehyde + H+ + NADH -> ethanol + NAD | cytoplasm | - | ADH5 [YBR145W] or ADH1 [YOL086C] | -
acetaldehyde dehydrogenase | acetaldehyde + H2O + NAD -> acetate + 2 H+ + NADH | cytoplasm | - | HFD1 [YMR110C] or ALD2 [YMR170C] or ALD5 [YER073W] or ALD4 [YOR374W] | -
hexokinase (D-fructose:ATP) | ATP + D-fructose -> ADP + D-fructose 6-phosphate + H+ | cytoplasm | - | NGK1 [YLR446W] or HXK1 [YFR053C] or HXK2 [YGL253W] | -
glucose-6-phosphate isomerase | D-glucose 6-phosphate <-> D-fructose 6-phosphate | cytoplasm | - | PGI1 [YBR196C] | -
phosphofructokinase | ATP + D-fructose 6-phosphate -> ADP + D-fructose 1,6-bisphosphate + H+ | cytoplasm | - | PFK1 [YGR240C] and PFK2 [YMR205C] | -
hexokinase (D-glucose:ATP) | ATP + D-glucose -> ADP + D-glucose 6-phosphate + H+ | cytoplasm | - | NGK1 [YLR446W] or GLK1 [YCL040W] or HXK1 [YFR053C] or HXK2 [YGL253W] or EMI2 [YDR516C] | -
hexokinase (D-mannose:ATP) | ATP + D-mannose -> ADP + D-mannose 6-phosphate + H+ | cytoplasm | - | NGK1 [YLR446W] or HXK1 [YFR053C] or HXK2 [YGL253W] | -
phosphofructokinase (s7p) | ATP + sedoheptulose 7-phosphate -> ADP + H+ + sedoheptulose 1,7-bisphosphate | cytoplasm | - | PFK1 [YGR240C] and PFK2 [YMR205C] | -
pyruvate dehydrogenase | coenzyme A + NAD + pyruvate -> acetyl-CoA + carbon dioxide + NADH | cytoplasm | - | PDB1 [YBR221C] and PDA1 [YER178W] and LPD1 [YFL018C] and PDX1 [YGR193C] and LAT1 [YNL071W] | -
alpha-D-Glucose 6-phosphate ketol-isomerase | alpha-D-Glucose 6-phosphate <-> beta-D-Glucose 6-phosphate | cytoplasm | - | YMR099C | -

Genes: ADH4, ADH3, ALD6, ALD4, FBA1, GPM1, ERR2, ENO1, ENO2, ERR3, ERR1, PGI1, TDH3, TDH1, TDH2, NGK1, HXK1, HXK2, GLK1, EMI2, PFK1, PFK2, PGK1, YOR283W, PDC6, PDC1, PDC5, PDB1, PDA1, LPD1, PDX1, LAT1, CDC19, PYK2, TPI1, ADH5, ADH1, HFD1, ALD2, ALD5, YMR099C

Subsystem: Glycolysis / gluconeogenesis